Butanoate metabolism in Slackia heliotrinireducens (strain ATCC 29202 / DSM 20476 / NCTC 11029 / RHS 1)
Subsystem of Path2Models BMID000000140589, a genome-scale metabolic model of Slackia heliotrinireducens (strain ATCC 29202 / DSM 20476 / NCTC 11029 / RHS 1). It holds 10 reactions and 18 genes.
The model assigns no subsystems; reactions are grouped by the KEGG pathway of their KEGG reaction, so a group may be only a fragment of its pathway. Arrows are two-way because the pipeline did not curate directions.

1. (S)-3-Hydroxybutanoyl-CoA:NADP+ oxidoreductase, EC 1.1.1.157, 1.1.1.35
   H(+) + acetoacetyl-CoA(4-) + NADPH <-> (S)-3-hydroxybutanoyl-CoA(4-) + NADP(+)  (intracellular)
   Genes: Shel_02640
   KEGG R01976

2. (S)-3-Hydroxybutanoyl-CoA:NAD+ oxidoreductase, EC 1.1.1.157, 1.1.1.211, 1.1.1.35
   H(+) + NADH(2-) + acetoacetyl-CoA(4-) <-> (S)-3-hydroxybutanoyl-CoA(4-) + NAD(+)  (intracellular)
   Genes: Shel_02640
   KEGG R01975

3. R03544, EC 1.1.1.-
   H(+) + NADH(2-) + butanal <-> butan-1-ol + NAD(+)  (intracellular)
   KEGG R03544

4. R03545, EC 1.1.1.-
   H(+) + butanal + NADPH <-> butan-1-ol + NADP(+)  (intracellular)
   KEGG R03545

5. butanal:NADP+ oxidoreductase (CoA-acylating), EC 1.2.1.10, 1.2.1.57
   H(+) + butanoyl-CoA + NADPH <-> butanal + CoA + NADP(+)  (intracellular)
   KEGG R01173

6. Succinate:ubiquinone oxidoreductase, EC 1.3.5.1
   succinate(2-) + Ubiquinone <-> Ubiquinol + fumarate(2-)  (intracellular)
   Genes: Shel_03870 or Shel_03880 or Shel_04200 or Shel_22640 or Shel_26930 or Shel_26940
   KEGG R02164

7. R03937, EC 4.2.1.-
   4 H(+) + H2O + trans-glutaconyl-CoA <-> 3 H(+) + 2-Hydroxyglutaryl-CoA  (intracellular)
   Genes: MetaCyc_GH2I_2533_MONOMER or MetaCyc_GH2I_2547_MONOMER or MetaCyc_GH2I_2618_MONOMER
   KEGG R03937

8. pyruvate:pyruvate acetaldehydetransferase (decarboxylating), EC 2.2.1.6, 4.1.3.18
   H(+) + 2 pyruvate <-> CO(2) + 2-acetyllactate  (intracellular)
   Genes: Shel_01970 or Shel_01980 or MetaCyc_GH2I_199_MONOMER or MetaCyc_GH2I_198_MONOMER
   KEGG R00006, R00226

9. pyruvate:ferredoxin 2-oxidoreductase (CoA-acetylating), EC 1.2.7.-, 1.2.7.1
   H(+) + CO(2) + reduced ferredoxin + acetyl-CoA(4-) <-> CoA + oxidized ferredoxin + pyruvate  (intracellular)
   Genes: Shel_13830 or Shel_17440 or Shel_08510
   KEGG R01196

10. Acetyl-CoA:formate C-acetyltransferase, EC 1.97.1.4, 2.3.1.54
   CoA + pyruvate <-> acetyl-CoA(4-) + formate  (intracellular)
   Genes: Shel_17440 or Shel_13830 or MetaCyc_GH2I_1746_MONOMER
   KEGG R00212